Purine catabolism in Clostridioides difficile 2007855
Subsystem of AGORA2 Clostridioides difficile 2007855, a genome-scale metabolic model of Clostridioides difficile 2007855, version 2.01. It holds 11 reactions and 16 genes.

- 5-amino-1-(5-phospho-D-ribosyl)imidazole-4-carboxylate + H+ → 5-amino-1-(5-phospho-D-ribosyl)imidazole + CO2 in the cytosol. 5aizc decarboxylase (EC 4.1.1.21), encoded by (unknown gene and Clostridium_difficile_2007855.RAST.CDS.236) or Clostridium_difficile_2007855.RAST.CDS.236.
- Adenosine + H2O + H+ → Inosine + Ammonium in the cytosol. Adenosine Deaminase (EC 3.5.4.4), encoded by Clostridium_difficile_2007855.RAST.CDS.1775.
- Inosine + phosphate ⇌ Hypoxanthine + alpha-D-Ribose 1-phosphate in the cytosol. Purine-Nucleoside Phosphorylase (Inosine) (EC 2.4.2.1, 2.4.2.15), encoded by Clostridium_difficile_2007855.RAST.CDS.1137.
- Deoxyinosine + phosphate ⇌ 2-Deoxy-D-ribose 1-phosphate + Hypoxanthine in the cytosol. Purine-Nucleoside Phosphorylase (Deoxyinosine) (EC 2.4.2.1, 2.4.2.4), encoded by Clostridium_difficile_2007855.RAST.CDS.1137.
- 2-deoxyadenosine + phosphate ⇌ 2-Deoxy-D-ribose 1-phosphate + Adenine in the cytosol. Purine-Nucleoside Phosphorylase (Deoxyadenosine) (EC 2.4.2.1), encoded by Clostridium_difficile_2007855.RAST.CDS.1137.
- Deoxyguanosine + phosphate ⇌ 2-Deoxy-D-ribose 1-phosphate + Guanine in the cytosol. Purine-Nucleoside Phosphorylase (Deoxyguanosine) (EC 2.4.2.1, 2.4.2.4), encoded by Clostridium_difficile_2007855.RAST.CDS.1137.
- Guanine + H2O + H+ → Ammonium + Xanthine in the cytosol. Guanine Deaminase (EC 3.5.4.3), encoded by Clostridium_difficile_2007855.RAST.CDS.1684 or Clostridium_difficile_2007855.RAST.CDS.3227 or Clostridium_difficile_2007855.RAST.CDS.2075.
- 5-Phospho-alpha-D-ribose 1-diphosphate + Xanthine → Diphosphate + Xanthosine 5-phosphate in the cytosol. xanthine phosphoribosyltransferase (EC 2.4.2.22, 2.4.2.8), encoded by (Clostridium_difficile_2007855.RAST.CDS.3286 or Clostridium_difficile_2007855.RAST.CDS.2695) or Clostridium_difficile_2007855.RAST.CDS.2319.
- H2O + NAD+ + Xanthine → H+ + NADH + Urate in the cytosol. Xanthine:NAD+ Oxidoreductase (EC 1.17.1.4), encoded by (Clostridium_difficile_2007855.RAST.CDS.2073 or Clostridium_difficile_2007855.RAST.CDS.2067) and (Clostridium_difficile_2007855.RAST.CDS.2080 or Clostridium_difficile_2007855.RAST.CDS.3223) and (Clostridium_difficile_2007855.RAST.CDS.3223 or Clostridium_difficile_2007855.RAST.CDS.2081 or Clostridium_difficile_2007855.RAST.CDS.2074).
- Guanosine + phosphate ⇌ Guanine + alpha-D-Ribose 1-phosphate in the cytosol. Purine-Nucleoside Phosphorylase (Guanosine) (EC 2.4.2.1, 2.4.2.15), encoded by Clostridium_difficile_2007855.RAST.CDS.1137.
- H2O + IMP → Inosine + phosphate in the cytosol. 5-Nucleotidase (IMP) (EC 3.1.3.5, 3.1.3.99), encoded by Clostridium_difficile_2007855.RAST.CDS.2537.